KBase model GCF_000011685.1: Nicotinate and nicotinamide metabolism
Organism: Gluconobacter oxydans 621H
10 reactions and 8 genes.
The model file names no subsystems; reactions are grouped by the subsystem or pathway that their identifiers have in BiGG, VMH, KEGG or MetaCyc, so a group may be only a fragment of its pathway.

- H2O + Nicotinamide -> NH3 + Niacin in the cytosol. Nicotinamide amidohydrolase (EC 3.5.1.19, 3.5.1.4), encoded by GOX_RS01995.
- PPi + Nicotinate ribonucleotide <-> PRPP + Niacin in the cytosol. Nicotinate D-ribonucleotide:diphosphate phosphoribosyltransferase (EC 2.4.2.11), encoded by GOX_RS10100.
- H+ + PRPP + Quinolinate -> CO2 + PPi + Nicotinate ribonucleotide in the cytosol. Nicotinate-nucleotide:pyrophosphate phosphoribosyltransferase (carboxylating) (EC 2.4.2.19), no gene assigned.
- ATP + Nicotinate ribonucleotide <-> PPi + Deamido-NAD in the cytosol. ATP:nicotinamide-nucleotide adenylyltransferase (EC 2.7.7.1, 2.7.7.18), encoded by GOX_RS06915.
- H2O + ATP + L-Glutamine + Deamido-NAD -> NAD + PPi + AMP + L-Glutamate + 2 H+ in the cytosol. Deamido-NAD+:L-glutamine amido-ligase (AMP-forming) (EC 6.3.5.1), encoded by GOX_RS06780.
- ATP + NH3 + Deamido-NAD -> NAD + PPi + AMP + 2 H+ in the cytosol. deamido-NAD+:ammonia ligase (AMP-forming) (EC 6.3.1.5, 6.3.5.1), encoded by GOX_RS06780.
- NAD + NADPH <-> NADH + NADP in the cytosol. NADPH:NAD+ oxidoreductase (B-specific) (EC 1.6.1.1, 1.6.1.2, 1.6.1.3), encoded by (GOX_RS02705 and GOX_RS02710) or GOX_RS02715.
- ATP + NAD <-> NADP + ADP + H+ in the cytosol. ATP:NAD+ 2'-phosphotransferase (EC 2.7.1.23), encoded by GOX_RS03240.
- NAD + L-Aspartate -> NADH + 2 H+ + Iminoaspartate in the cytosol. L-aspartate:NAD+ oxidoreductase (deaminating) (EC 1.4.1.21), no gene assigned.
- Glycerone-phosphate + Iminoaspartate -> 2 H2O + Phosphate + Quinolinate in the cytosol. glycerone phosphate:iminosuccinate alkyltransferase (cyclizing) (EC 2.5.1.72), no gene assigned.